AGORA2 Providencia stuartii ATCC 25827: Arginine and proline metabolism
Organism: Providencia stuartii ATCC 25827
25 reactions and 24 genes.
Reactions are grouped by the subsystem they have in other AGORA2 strains.

1. trans-4-Hydroxy-L-proline 2-epimerase, EC 5.1.1.8
   trans-4-hydroxy-L-proline <=> cis-4-Hydroxy-D-proline  (cytoplasm)
   Genes: 471874.6.peg.1593

2. 5-deoxyadenosine nuclosidase
   5-Deoxyadenosine + H2O => 5-deoxyribose + Adenine  (cytoplasm)

3. acetylornithine transaminase, EC 2.6.1.11
   N(2)-acetyl-L-ornithine + 2-Oxoglutarate <=> 2-acetamido-5-oxopentanoate + L-glutamate  (cytoplasm)
   Genes: 471874.6.3299_7.peg

4. glutamate 5-kinase, EC 2.7.2.11
   ATP + L-glutamate => ADP + L-Glutamate 5-phosphate  (cytoplasm)
   Genes: 471874.6.2882.peg

5. Glutamate-5-semialdehyde dehydrogenase, reversible, EC 1.2.1.41
   L-Glutamate 5-phosphate + H+ + NADPH <=> L-Glutamate 5-semialdehyde + NADP+ + phosphate  (cytoplasm)
   Genes: 471874.6.peg.2881

6. ornithine transacetylase, EC 2.3.1.35
   N(2)-acetyl-L-ornithine + L-glutamate <=> N-acetyl-L-glutamate(2-) + Ornithine  (cytoplasm)
   Genes: 471874.6.3300_17.peg

7. acetylglutamate kinase, EC 2.7.2.8
   N-acetyl-L-glutamate(2-) + ATP => N-acetyl-L-gamma-glutamyl phosphate(3-) + ADP  (cytoplasm)
   Genes: 471874.6.peg.3298

8. allophanate hydrolase, EC 3.5.1.54
   Allophanate + H2O + 3 H+ => 2 CO2 + 2 Ammonium  (cytoplasm)
   Genes: 471874.6.peg.2178

9. amidase, EC 3.5.1.4
   4-Guanidinobutanamide + H2O => 4-Guanidinobutanoate + Ammonium  (cytoplasm)
   Genes: 471874.6.peg.1084

10. amidase, EC 3.5.1.4
   H2O + 2-Phenylacetamide => Ammonium + phenylacetate  (cytoplasm)
   Genes: 471874.6.peg.1084

11. amidase, EC 3.5.1.4
   Acetamide + H2O => Acetate + Ammonium  (cytoplasm)
   Genes: 471874.6.peg.1084

12. amidase, EC 3.5.1.4
   Acrylamide + H2O => acrylate + Ammonium  (cytoplasm)
   Genes: 471874.6.peg.1084

13. arginine decarboxylase, EC 4.1.1.19
   L-arginine + H+ => agmatinium(2+) + CO2  (cytoplasm)
   Genes: 471874.6.peg.2546 or 471874.6.peg.3082

14. agmatinase, EC 3.5.3.11
   agmatinium(2+) + H2O => Putrescine + Urea  (cytoplasm)
   Genes: 471874.6.peg.2545

15. Carbamate kinase
   ATP + CO2 + Ammonium => ADP + Carbamoyl phosphate + 2 H+  (cytoplasm)
   Genes: 471874.6.peg.3890

16. N-acetylornithine carbamoyltransferase, EC 2.1.3.9
   N(2)-acetyl-L-ornithine + Carbamoyl phosphate => N-Acetyl-L-citrulline + phosphate  (cytoplasm)
   Genes: 471874.6.peg.176

17. L-Erythro-4-Hydroxyglutamate:2-Oxoglutarate Aminotransferase, EC 2.6.1.1
   2-Oxoglutarate + erythro-4-hydroxy-L-glutamate(1-) => 4-hydroxy-2-oxoglutarate(2-) + L-glutamate  (cytoplasm)
   Genes: 471874.6.peg.1551 or 471874.6.peg.1734 or 471874.6.peg.1781 or 471874.6.peg.997

18. 2-dehydro-3-deoxy-phosphogluconate aldolase, EC 4.1.2.14
   4-hydroxy-2-oxoglutarate(2-) <=> glyoxylate + Pyruvate  (cytoplasm)
   Genes: 471874.6.peg.1279 or 471874.6.peg.3580 or 471874.6.peg.3733

19. methylthioadenosine nucleosidase, EC 3.2.2.16
   5-Methylthioadenosine + H2O => 5-Methylthio-D-ribose + Adenine  (cytoplasm)
   Genes: 471874.6.peg.2694

20. L-ProlineNADP+ 5-oxidoreductase, EC 1.5.1.2
   NADP+ + L-proline <=> 1-Pyrroline-5-carboxylate + 2 H+ + NADPH  (cytoplasm)
   Genes: 471874.6.peg.2915

21. L-ProlineNAD+ 5-Oxidoreductase, EC 1.5.1.2, 1.5.99.8
   NAD+ + L-proline => 1-Pyrroline-5-carboxylate + 2 H+ + NADH  (cytoplasm)
   Genes: 471874.6.peg.2915

22. Proline Dehydrogenase, EC 1.5.-.-, 1.5.99.8
   FAD + L-proline => 1-Pyrroline-5-carboxylate + FADH2 + H+  (cytoplasm)
   Genes: 471874.6.peg.1175

23. Proline dehydrogenase (trans-4-Hydroxy-L-proline), EC 1.5.99.8
   trans-4-hydroxy-L-proline + FAD <=> L-1-Pyrroline-3-hydroxy-5-carboxylate + FADH2 + H+  (cytoplasm)
   Genes: 471874.6.peg.1175

24. Spermidine acetyltransferase, EC 2.3.1.57
   Acetyl-CoA + Spermidine => N(1)-acetylspermidinium(2+) + CoA + H+  (cytoplasm)
   Genes: 471874.6.peg.2031

25. Spermidine acetyltransferase (N8), EC 2.3.1.57, 2.6.1.29
   Acetyl-CoA + Spermidine => CoA + H+ + N(8)-acetylspermidinium(2+)  (cytoplasm)
   Genes: 471874.6.peg.2031

Genes: 471874.6.peg.1593, 471874.6.peg.3298, 471874.6.peg.176, 471874.6.3299_7.peg, 471874.6.peg.2545, 471874.6.peg.2178, 471874.6.peg.1084, 471874.6.peg.2546, 471874.6.peg.3082, 471874.6.peg.3890, 471874.6.peg.1279, 471874.6.peg.3580, 471874.6.peg.3733, 471874.6.peg.1551, 471874.6.peg.1734, 471874.6.peg.1781, 471874.6.peg.997, 471874.6.peg.2881, 471874.6.2882.peg, 471874.6.peg.2694, 471874.6.3300_17.peg, 471874.6.peg.2915, 471874.6.peg.1175, 471874.6.peg.2031